HOT1A3_BlastKOALA_KEGG_gapfill_model_SEED_model (wosnat/HOT1A3-model): Glutathione metabolism
Organism: an organism or community that the file does not name
9 reactions and 14 genes.
The model file names no subsystems; reactions are grouped by the subsystem or pathway that their identifiers have in BiGG, VMH, KEGG or MetaCyc, so a group may be only a fragment of its pathway.

reaction | equation | compartment | EC | gene rule | PMID
rxn00198_c0: Isocitrate:NADP+ oxidoreductase (decarboxylating) | NADP + Isocitrate ⇌ NADPH + CO2 + 2-Oxoglutarate | cytosol_0 | 1.1.1.42 | ACZ81_RS09200 | -
rxn00186_c0: 5 oxo L proline amidohydrolase ATP hydrolysing | 2 H2O + ATP + 5-Oxoproline → ADP + Phosphate + L-Glutamate + H+ | cytosol_0 | 3.5.2.9 | ACZ81_RS11200 | -
rxn00646_c0: L-Glutamate:L-cysteine gamma-ligase (ADP-forming) | ATP + L-Glutamate + L-Cysteine → ADP + Phosphate + H+ + gamma-Glutamylcysteine | cytosol_0 | 6.3.2.2 | ACZ81_RS05835 | -
rxn00351_c0: gamma-L-Glutamyl-L-cysteine:glycine ligase (ADP-forming) | ATP + Glycine + gamma-Glutamylcysteine → ADP + Phosphate + GSH + H+ | cytosol_0 | 6.3.2.3 | ACZ81_RS14915 | -
rxn00205_c0: Glutathione:hydrogen-peroxide oxidoreductase | H2O2 + 2 GSH → 2 H2O + Oxidized glutathione | cytosol_0 | 1.11.1.9 | ACZ81_RS09940 or ACZ81_RS11035 | -
rxn00086_c0: glutathione:NADP+ oxidoreductase | NADP + 2 GSH ⇌ NADPH + H+ + Oxidized glutathione | cytosol_0 | 1.6.4.2, 1.8.1.7 | ACZ81_RS17550 | -
rxn00350_c0: glutathione gamma glutamylaminopeptidase | H2O + GSH ⇌ L-Glutamate + Cys-Gly | cytosol_0 | 2.3.2.2, 3.4.19.13 | ACZ81_RS02395 or ACZ81_RS11015 or ACZ81_RS01825 | -
rxn00650_c0: L cysteinylglycine dipeptidase | H2O + Cys-Gly ⇌ Glycine + L-Cysteine | cytosol_0 | 3.4.11.1, 3.4.11.2, 3.4.11.23 | ACZ81_RS15925 or ACZ81_RS15625 or ACZ81_RS17795 or ACZ81_RS10220 | -
rxn05952_c0: glutathione L amino acid 5 glutamyltransferase | GSH + L-Amino acid ⇌ Cys-Gly + (5-L-Glutamyl)-L-amino acid | cytosol_0 | 2.3.2.2 | ACZ81_RS02395 or ACZ81_RS11015 or ACZ81_RS01825 | -

Genes: ACZ81_RS14915, ACZ81_RS05835, ACZ81_RS09200, ACZ81_RS15925, ACZ81_RS15625, ACZ81_RS17795, ACZ81_RS10220, ACZ81_RS09940, ACZ81_RS11035, ACZ81_RS02395, ACZ81_RS11015, ACZ81_RS01825, ACZ81_RS17550, ACZ81_RS11200